A KEGG organism pathway
Organism: Pseudomonas solani Sm006 (Prokaryotes > Bacteria > other Gammaproteobacteria > Pseudomonas) (part 3 of 10)
The steps and any description are KEGG's general ones. This genome's genes are matched to them by orthology.

Reaction sequence 15:
9. 3-Demethylubiquinol <=> Ubiquinol. S-Adenosyl-L-methionine + 3-Demethylubiquinol <=> S-Adenosyl-L-homocysteine + Ubiquinol (R12657, EC 2.1.1.64). Catalysed by 2-polyprenyl-6-hydroxyphenyl methylase / 3-demethylubiquinone-9 3-methyltransferase: ubiG.

Reaction sequence 16 (genes listed for only part of it):
1. L-Lysine <=> 5-Aminopentanamide. L-Lysine + Oxygen <=> 5-Aminopentanamide + CO2 + H2O (R00449, EC 1.13.12.2). Catalysed by lysine 2-monooxygenase: PSm6_25960.
2. 5-Aminopentanamide <=> 5-Aminopentanoate. 5-Aminopentanamide + H2O <=> 5-Aminopentanoate + Ammonia (R02273, EC 3.5.1.30). Catalysed by 5-aminopentanamidase: PSm6_25950.
3. 5-Aminopentanoate <=> 5-Oxopentanoate. 5-Aminopentanoate + 2-Oxoglutarate <=> 5-Oxopentanoate + L-Glutamate (R02274, EC 2.6.1.48). Catalysed by 5-aminovalerate/4-aminobutyrate aminotransferase: davT (PSm6_18590).
4. 5-Oxopentanoate <=> Glutarate. 5-Oxopentanoate + NAD+ + H2O <=> Glutarate + NADH + H+ (R02401, EC 1.2.1.20). Catalysed by succinate-semialdehyde dehydrogenase / glutarate-semialdehyde dehydrogenase: davD_1 (PSm6_18600), davD_2 (PSm6_54080).
5. Glutarate + 2-Oxoglutarate <=> (S)-2-Hydroxyglutarate + Succinate. Reaction R12216. No gene is listed for this step.
6. (S)-2-Hydroxyglutarate <=> 2-Oxoglutarate. Reaction R12217. No gene is listed for this step.
7. From the product of step 4: Glutarate <=> Glutaryl-CoA. Glutarate + Succinyl-CoA <=> Glutaryl-CoA + Succinate (R13035, EC 2.8.3.-). Catalysed by glutaryl-CoA transferase: PSm6_18840.
8. Glutaryl-CoA <=> Crotonoyl-CoA. Glutaryl-CoA + Electron-transferring flavoprotein <=> Crotonoyl-CoA + Reduced electron-transferring flavoprotein + CO2 (R02488, EC 1.3.8.6). Catalysed by glutaryl-CoA dehydrogenase: gcdH (PSm6_18850).
9. Crotonoyl-CoA <=> (S)-3-Hydroxybutanoyl-CoA. Reaction R03026 (PSm6_34800, paaF, PSm6_59350, fadB), as in step 26 of reaction sequence 2.
10. (S)-3-Hydroxybutanoyl-CoA <=> Acetoacetyl-CoA. Reaction R01975 (PSm6_59350, fadB), as in step 27 of reaction sequence 2.
11. Acetoacetyl-CoA <=> Acetyl-CoA. Reaction R00238 (atoB_1, PSm6_10940, PSm6_12510, PSm6_13320, atoB_2, PSm6_53570, PSm6_59360, PSm6_04040, fadA, PSm6_43360), as in step 28 of reaction sequence 2.

Reaction sequence 17:
1. ADP <=> dADP. dADP + Thioredoxin disulfide + H2O <=> Thioredoxin + ADP (R02017, EC 1.17.4.1). Catalysed by ribonucleoside-diphosphate reductase alpha chain: nrdA (PSm6_04260), nrdJa (PSm6_21020); ribonucleoside-diphosphate reductase beta chain: nrdB (PSm6_04270).
2. dADP <=> dATP. ATP + dADP <=> ADP + dATP (R01137, EC 2.7.4.6). Catalysed by nucleoside-diphosphate kinase: ndk (PSm6_09280).
3. New starting compound: GDP <=> dGDP. dGDP + Thioredoxin disulfide + H2O <=> GDP + Thioredoxin (R02019, EC 1.17.4.1). Catalysed by ribonucleoside-diphosphate reductase alpha chain: nrdA, nrdJa; ribonucleoside-diphosphate reductase beta chain: nrdB.
4. dGDP <=> dGTP. ATP + dGDP <=> ADP + dGTP (R01857, EC 2.7.4.6). Catalysed by nucleoside-diphosphate kinase: ndk.
5. New starting compound: CDP <=> dCDP. dCDP + Thioredoxin disulfide + H2O <=> Thioredoxin + CDP (R02024, EC 1.17.4.1). Catalysed by ribonucleoside-diphosphate reductase alpha chain: nrdA, nrdJa; ribonucleoside-diphosphate reductase beta chain: nrdB.
6. dCDP <=> dCTP. ATP + dCDP <=> ADP + dCTP (R02326, EC 2.7.4.6). Catalysed by nucleoside-diphosphate kinase: ndk.
7. New starting compound: UDP <=> dUDP. dUDP + Thioredoxin disulfide + H2O <=> Thioredoxin + UDP (R02018, EC 1.17.4.1). Catalysed by ribonucleoside-diphosphate reductase alpha chain: nrdA, nrdJa; ribonucleoside-diphosphate reductase beta chain: nrdB.
8. dUDP <=> dUTP. ATP + dUDP <=> ADP + dUTP (R02331, EC 2.7.4.6). Catalysed by nucleoside-diphosphate kinase: ndk.

Reaction sequence 18:
1. Oxaloacetate <=> Phosphoenolpyruvate. ATP + Oxaloacetate <=> ADP + Phosphoenolpyruvate + CO2 (R00341, EC 4.1.1.49). Catalysed by phosphoenolpyruvate carboxykinase (ATP): pckA (PSm6_17170).
2. Phosphoenolpyruvate <=> 2-Phospho-D-glycerate. 2-Phospho-D-glycerate <=> Phosphoenolpyruvate + H2O (R00658, EC 4.2.1.11). Catalysed by enolase 1/2/3: eno (PSm6_07270).
3. 2-Phospho-D-glycerate <=> 3-Phospho-D-glycerate (R01518, EC 5.4.2.12). Catalysed by 2,3-bisphosphoglycerate-independent phosphoglycerate mutase: gpmI (PSm6_16570).
4. 3-Phospho-D-glycerate <=> 3-Phospho-D-glyceroyl phosphate. ATP + 3-Phospho-D-glycerate <=> ADP + 3-Phospho-D-glyceroyl phosphate (R01512, EC 2.7.2.3). Catalysed by phosphoglycerate kinase: pgk (PSm6_24800).
5. 3-Phospho-D-glyceroyl phosphate <=> D-Glyceraldehyde 3-phosphate. D-Glyceraldehyde 3-phosphate + Orthophosphate + NAD+ <=> 3-Phospho-D-glyceroyl phosphate + NADH + H+ (R01061, EC 1.2.1.12). Catalysed by glyceraldehyde 3-phosphate dehydrogenase (phosphorylating): PSm6_35670, PSm6_38990.
6. D-Glyceraldehyde 3-phosphate <=> Glycerone phosphate (R01015, EC 5.3.1.1). Catalysed by triosephosphate isomerase (TIM): tpiA (PSm6_12680).
7. Glycerone phosphate + D-Glyceraldehyde 3-phosphate <=> D-Fructose 1,6-bisphosphate. D-Fructose 1,6-bisphosphate <=> Glycerone phosphate + D-Glyceraldehyde 3-phosphate (R01068, EC 4.1.2.13). Catalysed by fructose-bisphosphate aldolase, class II: fba (PSm6_24830); fructose-bisphosphate aldolase / 2-amino-3,7-dideoxy-D-threo-hept-6-ulosonate synthase: PSm6_31320.
8. D-Fructose 1,6-bisphosphate <=> D-Fructose 6-phosphate. D-Fructose 1,6-bisphosphate + H2O <=> D-Fructose 6-phosphate + Orthophosphate (R00762, EC 3.1.3.11). Catalysed by fructose-1,6-bisphosphatase I: fbp (PSm6_16280).

Reaction sequence 19:
1. Benzoate <=> (1R,6S)-1,6-Dihydroxycyclohexa-2,4-diene-1-carboxylate. Benzoate + NADH + H+ + Oxygen <=> (1R,6S)-1,6-Dihydroxycyclohexa-2,4-diene-1-carboxylate + NAD+ (R05621, EC 1.14.12.10). Catalysed by benzoate/toluate 1,2-dioxygenase subunit alpha: xylX (PSm6_53140); benzoate/toluate 1,2-dioxygenase subunit beta: xylY (PSm6_53130); benzoate/toluate 1,2-dioxygenase reductase component: xylZ (PSm6_53120).
2. (1R,6S)-1,6-Dihydroxycyclohexa-2,4-diene-1-carboxylate <=> Catechol. (1R,6S)-1,6-Dihydroxycyclohexa-2,4-diene-1-carboxylate + NAD+ <=> Catechol + NADH + CO2 + H+ (R00813, EC 1.3.1.25). Catalysed by dihydroxycyclohexadiene carboxylate dehydrogenase: xylL (PSm6_53110).
3. New starting compound: Toluate <=> cis-1,2-Dihydroxy-4-methylcyclohexa-3,5-diene-1-carboxylate. Toluate + Oxygen + NADH + H+ <=> cis-1,2-Dihydroxy-4-methylcyclohexa-3,5-diene-1-carboxylate + NAD+ (R05290, EC 1.14.12.-). Catalysed by benzoate/toluate 1,2-dioxygenase subunit alpha: xylX; benzoate/toluate 1,2-dioxygenase subunit beta: xylY; benzoate/toluate 1,2-dioxygenase reductase component: xylZ.
4. cis-1,2-Dihydroxy-4-methylcyclohexa-3,5-diene-1-carboxylate <=> 4-Methylcatechol. cis-1,2-Dihydroxy-4-methylcyclohexa-3,5-diene-1-carboxylate + NAD+ <=> 4-Methylcatechol + CO2 + NADH + H+ (R05292, EC 1.3.1.67). Catalysed by dihydroxycyclohexadiene carboxylate dehydrogenase: xylL.
5. New starting compound: o-Toluate <=> 1,2-Dihydroxy-6-methylcyclohexa-3,5-dienecarboxylate. o-Toluate + Oxygen + NADH + H+ <=> 1,2-Dihydroxy-6-methylcyclohexa-3,5-dienecarboxylate + NAD+ (R05428, EC 1.14.12.-). Catalysed by benzoate/toluate 1,2-dioxygenase subunit alpha: xylX; benzoate/toluate 1,2-dioxygenase subunit beta: xylY; benzoate/toluate 1,2-dioxygenase reductase component: xylZ.
6. 1,2-Dihydroxy-6-methylcyclohexa-3,5-dienecarboxylate <=> 2,3-Dihydroxytoluene. 1,2-Dihydroxy-6-methylcyclohexa-3,5-dienecarboxylate + NAD+ <=> 2,3-Dihydroxytoluene + NADH + CO2 + H+ (R05314, EC 1.3.1.68). Catalysed by dihydroxycyclohexadiene carboxylate dehydrogenase: xylL.
7. New starting compound: m-Methylbenzoate <=> 1,6-Dihydroxy-5-methylcyclohexa-2,4-dienecarboxylate. m-Methylbenzoate + NADH + Oxygen + H+ <=> 1,6-Dihydroxy-5-methylcyclohexa-2,4-dienecarboxylate + NAD+ (R05665, EC 1.14.12.-). Catalysed by benzoate/toluate 1,2-dioxygenase subunit alpha: xylX; benzoate/toluate 1,2-dioxygenase subunit beta: xylY; benzoate/toluate 1,2-dioxygenase reductase component: xylZ.
8. 1,6-Dihydroxy-5-methylcyclohexa-2,4-dienecarboxylate <=> 2,3-Dihydroxytoluene. 1,6-Dihydroxy-5-methylcyclohexa-2,4-dienecarboxylate + NAD+ <=> 2,3-Dihydroxytoluene + CO2 + NADH + H+ (R05309, EC 1.3.1.-). Catalysed by dihydroxycyclohexadiene carboxylate dehydrogenase: xylL.

Reaction sequence 20:
1. L-Glutamyl-tRNA(Glu) <=> (S)-4-Amino-5-oxopentanoate. Reaction R04109 (hemA), as in step 2 of reaction sequence 6.
2. (S)-4-Amino-5-oxopentanoate <=> 5-Aminolevulinate. Reaction R02272 (PSm6_19590, hemL), as in step 3 of reaction sequence 6.
3. 5-Aminolevulinate <=> Porphobilinogen. Reaction R00036 (PSm6_22630), as in step 4 of reaction sequence 6.
4. Porphobilinogen <=> Hydroxymethylbilane. Reaction R00084 (hemC_2), as in step 5 of reaction sequence 6.
5. Hydroxymethylbilane <=> Uroporphyrinogen III. Reaction R03165 (hemD), as in step 6 of reaction sequence 6.
6. Uroporphyrinogen III <=> Precorrin 2. 2 S-Adenosyl-L-methionine + Uroporphyrinogen III <=> 2 S-Adenosyl-L-homocysteine + Precorrin 2 (R03194, EC 2.1.1.107). Catalysed by uroporphyrin-III C-methyltransferase / precorrin-2 dehydrogenase / sirohydrochlorin ferrochelatase: cysG (PSm6_47630); uroporphyrin-III C-methyltransferase: PSm6_40560; uroporphyrin-III C-methyltransferase: PSm6_22410.
7. Precorrin 2 <=> Sirohydrochlorin. Precorrin 2 + NAD+ <=> Sirohydrochlorin + NADH + H+ (R03947, EC 1.3.1.76). Catalysed by uroporphyrin-III C-methyltransferase / precorrin-2 dehydrogenase / sirohydrochlorin ferrochelatase: cysG.
8. Sirohydrochlorin <=> Siroheme. Siroheme + 2 H+ <=> Fe2+ + Sirohydrochlorin (R02864, EC 4.99.1.4). Catalysed by uroporphyrin-III C-methyltransferase / precorrin-2 dehydrogenase / sirohydrochlorin ferrochelatase: cysG.

Reaction sequence 21:
1. GTP <=> Formamidopyrimidine nucleoside triphosphate. GTP + H2O <=> Formamidopyrimidine nucleoside triphosphate (R00428, EC 3.5.4.16). Catalysed by GTP cyclohydrolase IA: folE1 (PSm6_10610), folE2_2 (PSm6_59810); GTP cyclohydrolase IB: folE2_1 (PSm6_19850).
2. Formamidopyrimidine nucleoside triphosphate <=> 2,5-Diaminopyrimidine nucleoside triphosphate. Formamidopyrimidine nucleoside triphosphate + H2O <=> 2,5-Diaminopyrimidine nucleoside triphosphate + Formate (R05046, EC 3.5.4.16). Catalysed by GTP cyclohydrolase IA: folE1, folE2_2; GTP cyclohydrolase IB: folE2_1.
3. 2,5-Diaminopyrimidine nucleoside triphosphate <=> 2,5-Diamino-6-(5'-triphosphoryl-3',4'-trihydroxy-2'-oxopentyl)-amino-4-oxopyrimidine (R05048, EC 3.5.4.16). Catalysed by GTP cyclohydrolase IA: folE1, folE2_2; GTP cyclohydrolase IB: folE2_1.
4. 2,5-Diamino-6-(5'-triphosphoryl-3',4'-trihydroxy-2'-oxopentyl)-amino-4-oxopyrimidine <=> 7,8-Dihydroneopterin 3'-triphosphate. 7,8-Dihydroneopterin 3'-triphosphate + H2O <=> 2,5-Diamino-6-(5'-triphosphoryl-3',4'-trihydroxy-2'-oxopentyl)-amino-4-oxopyrimidine (R04639, EC 3.5.4.16). Catalysed by GTP cyclohydrolase IA: folE1, folE2_2; GTP cyclohydrolase IB: folE2_1.
5. 7,8-Dihydroneopterin 3'-triphosphate <=> 6-Carboxy-5,6,7,8-tetrahydropterin. 7,8-Dihydroneopterin 3'-triphosphate + H2O <=> 6-Carboxy-5,6,7,8-tetrahydropterin + Acetaldehyde + Triphosphate (R09959, EC 4.1.2.50). Catalysed by 6-pyruvoyltetrahydropterin/6-carboxytetrahydropterin synthase: PSm6_00500, PSm6_18830.
6. 6-Carboxy-5,6,7,8-tetrahydropterin <=> 7-Carboxy-7-carbaguanine. 6-Carboxy-5,6,7,8-tetrahydropterin <=> 7-Carboxy-7-carbaguanine + Ammonia (R10002, EC 4.3.99.3). Catalysed by 7-carboxy-7-deazaguanine synthase: queE (PSm6_06190).
7. 7-Carboxy-7-carbaguanine <=> 7-Cyano-7-carbaguanine. 2 ATP + Ammonia + 7-Carboxy-7-carbaguanine <=> 2 AMP + 2 Diphosphate + 7-Cyano-7-carbaguanine (R09978, EC 6.3.4.20). Catalysed by 7-cyano-7-deazaguanine synthase: queC (PSm6_06180).
8. 7-Cyano-7-carbaguanine <=> 7-Aminomethyl-7-carbaguanine. 7-Aminomethyl-7-carbaguanine + 2 NADP+ <=> 7-Cyano-7-carbaguanine + 2 NADPH + 2 H+ (R07605, EC 1.7.1.13). Catalysed by 7-cyano-7-deazaguanine reductase: queF (PSm6_46770).

Reaction sequence 22:
1. Oxaloacetate + Propanoyl-CoA <=> 2-Methylcitrate. 2-Methylcitrate + CoA <=> Propanoyl-CoA + Oxaloacetate + H2O (R00931, EC 2.3.3.5). Catalysed by 2-methylcitrate synthase: prpC.
2. 2-Methylcitrate <=> 2-Methyl-trans-aconitate. 2-Methylcitrate <=> 2-Methyl-trans-aconitate + H2O (R11263, EC 4.2.1.117). Catalysed by 2-methylcitrate dehydratase (2-methyl-trans-aconitate forming): PSm6_40440.
3. 2-Methyl-trans-aconitate <=> (Z)-But-2-ene-1,2,3-tricarboxylate (R11264, EC 5.3.3.-). Catalysed by 2-methylaconitate isomerase: PSm6_40450.
4. (Z)-But-2-ene-1,2,3-tricarboxylate <=> (2S,3R)-3-Hydroxybutane-1,2,3-tricarboxylate. (2S,3R)-3-Hydroxybutane-1,2,3-tricarboxylate <=> (Z)-But-2-ene-1,2,3-tricarboxylate + H2O (R04425, EC 4.2.1.99). Catalysed by aconitate hydratase 2 / 2-methylisocitrate dehydratase: PSm6_40730; aconitate hydratase A / 2-methylisocitrate dehydratase: acnA.
5. (2S,3R)-3-Hydroxybutane-1,2,3-tricarboxylate <=> Succinate. (2S,3R)-3-Hydroxybutane-1,2,3-tricarboxylate <=> Pyruvate + Succinate (R00409, EC 4.1.3.30). Catalysed by isocitrate/methylisocitrate lyase: PSm6_47410; methylisocitrate lyase: prpB (PSm6_40420).
6. Succinate <=> Fumarate. Reaction R02164 (sdhA, sdhB, PSm6_60520, sdhD), as in step 8 of reaction sequence 3.
7. Fumarate <=> (S)-Malate. Reaction R01082 (PSm6_33570, fumC2, fumC1), as in step 9 of reaction sequence 3.
8. (S)-Malate <=> Oxaloacetate. Reaction R00361 (mqo2, mqo1), as in step 10 of reaction sequence 3.

Reaction sequence 23:
1. Phosphoenolpyruvate + D-Erythrose 4-phosphate <=> 2-Dehydro-3-deoxy-D-arabino-heptonate 7-phosphate. Phosphoenolpyruvate + D-Erythrose 4-phosphate + H2O <=> 2-Dehydro-3-deoxy-D-arabino-heptonate 7-phosphate + Orthophosphate (R01826, EC 2.5.1.54). Catalysed by 3-deoxy-7-phosphoheptulonate synthase: PSm6_27600, PSm6_40200, PSm6_58610.
2. 2-Dehydro-3-deoxy-D-arabino-heptonate 7-phosphate <=> 3-Dehydroquinate. 2-Dehydro-3-deoxy-D-arabino-heptonate 7-phosphate <=> 3-Dehydroquinate + Orthophosphate (R03083, EC 4.2.3.4). Catalysed by 3-dehydroquinate synthase: aroB (PSm6_15710), PSm6_51390.
3. 3-Dehydroquinate <=> 3-Dehydroshikimate. 3-Dehydroquinate <=> 3-Dehydroshikimate + H2O (R03084, EC 4.2.1.10). Catalysed by 3-dehydroquinate dehydratase II: aroQ1 (PSm6_13680), aroQ2 (PSm6_53390).
4. 3-Dehydroshikimate <=> Shikimate. Shikimate + NADP+ <=> 3-Dehydroshikimate + NADPH + H+ (R02413, EC 1.1.1.25). Catalysed by shikimate dehydrogenase: aroE_1 (PSm6_20290), aroE_2 (PSm6_48140).
5. Shikimate <=> Shikimate 3-phosphate. ATP + Shikimate <=> ADP + Shikimate 3-phosphate (R02412, EC 2.7.1.71). Catalysed by shikimate kinase: aroK (PSm6_15720).
6. Shikimate 3-phosphate <=> 5-O-(1-Carboxyvinyl)-3-phosphoshikimate. Phosphoenolpyruvate + Shikimate 3-phosphate <=> Orthophosphate + 5-O-(1-Carboxyvinyl)-3-phosphoshikimate (R03460, EC 2.5.1.19). Catalysed by cyclohexadieny/prephenate dehydrogenase / 3-phosphoshikimate 1-carboxyvinyltransferase: aroA (PSm6_37360).
7. 5-O-(1-Carboxyvinyl)-3-phosphoshikimate <=> Chorismate. 5-O-(1-Carboxyvinyl)-3-phosphoshikimate <=> Chorismate + Orthophosphate (R01714, EC 4.2.3.5). Catalysed by chorismate synthase: aroC (PSm6_59680).

Reaction sequence 24:
1. D-Erythrose 4-phosphate <=> 4-Phospho-D-erythronate. D-Erythrose 4-phosphate + NAD+ + H2O <=> 4-Phospho-D-erythronate + NADH + H+ (R01825, EC 1.2.1.72). Catalysed by D-erythrose 4-phosphate dehydrogenase: epd (PSm6_24790).
2. 4-Phospho-D-erythronate <=> 2-Oxo-3-hydroxy-4-phosphobutanoate. 4-Phospho-D-erythronate + NAD+ <=> 2-Oxo-3-hydroxy-4-phosphobutanoate + NADH + H+ (R04210, EC 1.1.1.290). Catalysed by erythronate-4-phosphate dehydrogenase: pdxB (PSm6_60680).
3. 2-Oxo-3-hydroxy-4-phosphobutanoate <=> O-Phospho-4-hydroxy-L-threonine. O-Phospho-4-hydroxy-L-threonine + 2-Oxoglutarate <=> 2-Oxo-3-hydroxy-4-phosphobutanoate + L-Glutamate (R05085, EC 2.6.1.52). Catalysed by phosphoserine aminotransferase: serC (PSm6_37330).
4. O-Phospho-4-hydroxy-L-threonine <=> 2-Amino-3-oxo-4-phosphonooxybutyrate. O-Phospho-4-hydroxy-L-threonine + NAD+ <=> 2-Amino-3-oxo-4-phosphonooxybutyrate + NADH + H+ (R05681, EC 1.1.1.262). Catalysed by 4-hydroxythreonine-4-phosphate dehydrogenase: PSm6_26570.
5. 2-Amino-3-oxo-4-phosphonooxybutyrate <=> 3-Amino-2-oxopropyl phosphate. 2-Amino-3-oxo-4-phosphonooxybutyrate <=> 3-Amino-2-oxopropyl phosphate + CO2 (R07406, EC 1.1.1.262). Catalysed by 4-hydroxythreonine-4-phosphate dehydrogenase: PSm6_26570.
6. 3-Amino-2-oxopropyl phosphate <=> Pyridoxine phosphate. 3-Amino-2-oxopropyl phosphate + 1-Deoxy-D-xylulose 5-phosphate <=> Pyridoxine phosphate + Orthophosphate + 2 H2O (R05838, EC 2.6.99.2). Catalysed by pyridoxine 5-phosphate synthase: pdxJ (PSm6_05020).
7. Pyridoxine phosphate <=> Pyridoxal phosphate. Pyridoxine phosphate + Oxygen <=> Hydrogen peroxide + Pyridoxal phosphate (R00278, EC 1.4.3.5). Catalysed by pyridoxamine 5'-phosphate oxidase: pdxH (PSm6_35500).

Reaction sequence 25:
1. Betaine <=> N,N-Dimethylglycine. Betaine + NADH + H+ + Oxygen <=> N,N-Dimethylglycine + NAD+ + Formaldehyde + H2O (R13016, EC 1.14.13.251). Catalysed by glycine betaine monooxygenase A: gbcA (PSm6_25320); glycine betaine monooxygenase B: gbcB (PSm6_25330).
2. N,N-Dimethylglycine <=> Sarcosine. N,N-Dimethylglycine + 2 Oxidized ferredoxin + H2O <=> Sarcosine + Formaldehyde + 2 Reduced ferredoxin + 2 H+ (R13028, EC 1.5.7.3). Catalysed by N,N-dimethylglycine/sarcosine dehydrogenase: dgcA (PSm6_25150); N,N-dimethylglycine/sarcosine dehydrogenase ferredoxin subunit: dgcB (PSm6_25140); N,N-dimethylglycine/sarcosine catabolism electron transfer flavoprotein subunit alpha: PSm6_25130; N,N-dimethylglycine/sarcosine catabolism electron transfer flavoprotein subunit beta: PSm6_25120.
3. Sarcosine <=> Glycine. Sarcosine + H2O + Oxygen <=> Glycine + Formaldehyde + Hydrogen peroxide (R00610, EC 1.5.3.1). Catalysed by sarcosine oxidase, subunit alpha: PSm6_25410; sarcosine oxidase, subunit beta: soxB_1 (PSm6_25380); sarcosine oxidase, subunit delta: soxD (PSm6_25390); sarcosine oxidase, subunit gamma: soxG-1 (PSm6_25420). Alternatively: Sarcosine + Tetrahydrofolate + Oxygen <=> Glycine + 5,10-Methylenetetrahydrofolate + Hydrogen peroxide (R12967, EC 1.5.3.24). Catalysed by sarcosine oxidase, subunit alpha: PSm6_25410; sarcosine oxidase, subunit beta: soxB_1; sarcosine oxidase, subunit delta: soxD; sarcosine oxidase, subunit gamma: soxG-1. Alternatively: Sarcosine + 2 Oxidized ferredoxin + H2O <=> Glycine + Formaldehyde + 2 Reduced ferredoxin + 2 H+ (R13029, EC 1.5.7.3). Catalysed by N,N-dimethylglycine/sarcosine dehydrogenase: dgcA; N,N-dimethylglycine/sarcosine dehydrogenase ferredoxin subunit: dgcB; N,N-dimethylglycine/sarcosine catabolism electron transfer flavoprotein subunit alpha: PSm6_25130; N,N-dimethylglycine/sarcosine catabolism electron transfer flavoprotein subunit beta: PSm6_25120.
4. Glycine <=> L-Serine. 5,10-Methylenetetrahydrofolate + Glycine + H2O <=> Tetrahydrofolate + L-Serine (R00945, EC 2.1.2.1). Catalysed by glycine hydroxymethyltransferase: glyA1_1 (PSm6_25370), glyA2 (PSm6_30690), glyA1_2 (PSm6_34860).
5. L-Serine <=> Pyruvate. L-Serine <=> Pyruvate + Ammonia (R00220, EC 4.3.1.17, 4.3.1.19). Catalysed by L-serine dehydratase: sdaB (PSm6_25090), sdaA (PSm6_50430); threonine dehydratase: ilvA1 (PSm6_23680), ilvA2 (PSm6_30280); L-serine/L-threonine ammonia-lyase: PSm6_53640.

Reaction sequence 26:
1. D-Fructose 6-phosphate <=> D-Glucosamine 6-phosphate. L-Glutamine + D-Fructose 6-phosphate <=> L-Glutamate + D-Glucosamine 6-phosphate (R00768, EC 2.6.1.16). Catalysed by glutamine---fructose-6-phosphate transaminase (isomerizing): glmS (PSm6_19860).
2. D-Glucosamine 6-phosphate <=> alpha-D-Glucosamine 1-phosphate. alpha-D-Glucosamine 1-phosphate <=> D-Glucosamine 6-phosphate (R02060, EC 5.4.2.10). Catalysed by phosphoglucosamine mutase: glmM (PSm6_12690).
3. alpha-D-Glucosamine 1-phosphate <=> N-Acetyl-alpha-D-glucosamine 1-phosphate. Acetyl-CoA + alpha-D-Glucosamine 1-phosphate <=> CoA + N-Acetyl-alpha-D-glucosamine 1-phosphate (R05332, EC 2.3.1.157). Catalysed by bifunctional UDP-N-acetylglucosamine pyrophosphorylase / glucosamine-1-phosphate N-acetyltransferase: glmU (PSm6_19880).
4. N-Acetyl-alpha-D-glucosamine 1-phosphate <=> UDP-N-acetyl-alpha-D-glucosamine. UTP + N-Acetyl-alpha-D-glucosamine 1-phosphate <=> Diphosphate + UDP-N-acetyl-alpha-D-glucosamine (R00416, EC 2.7.7.23). Catalysed by bifunctional UDP-N-acetylglucosamine pyrophosphorylase / glucosamine-1-phosphate N-acetyltransferase: glmU.
5. UDP-N-acetyl-alpha-D-glucosamine <=> UDP-N-acetyl-3-(1-carboxyvinyl)-D-glucosamine. Phosphoenolpyruvate + UDP-N-acetyl-alpha-D-glucosamine <=> UDP-N-acetyl-3-(1-carboxyvinyl)-D-glucosamine + Orthophosphate (R00660, EC 2.5.1.7). Catalysed by UDP-N-acetylglucosamine 1-carboxyvinyltransferase: murA (PSm6_32380).
6. UDP-N-acetyl-3-(1-carboxyvinyl)-D-glucosamine <=> UDP-N-acetylmuramate. UDP-N-acetylmuramate + NAD+ <=> UDP-N-acetyl-3-(1-carboxyvinyl)-D-glucosamine + NADH + H+ (R03191, EC 1.3.1.98). Catalysed by UDP-N-acetylmuramate dehydrogenase: murB (PSm6_39240). Alternatively: UDP-N-acetylmuramate + NADP+ <=> UDP-N-acetyl-3-(1-carboxyvinyl)-D-glucosamine + NADPH + H+ (R03192, EC 1.3.1.98). Catalysed by UDP-N-acetylmuramate dehydrogenase: murB.

Reaction sequence 27:
1. Chorismate <=> Anthranilate. Chorismate + Ammonia <=> Anthranilate + Pyruvate + H2O (R00985, EC 4.1.3.27). Catalysed by anthranilate synthase component I: trpE (PSm6_26730); anthranilate synthase component II: trpG (PSm6_26740). Alternatively: Chorismate + L-Glutamine <=> Anthranilate + Pyruvate + L-Glutamate (R00986, EC 4.1.3.27). Catalysed by anthranilate synthase component I: trpE; anthranilate synthase component II: trpG.
2. Anthranilate <=> N-(5-Phospho-D-ribosyl)anthranilate. N-(5-Phospho-D-ribosyl)anthranilate + Diphosphate <=> Anthranilate + 5-Phospho-alpha-D-ribose 1-diphosphate (R01073, EC 2.4.2.18). Catalysed by anthranilate phosphoribosyltransferase: trpD (PSm6_26750).
3. N-(5-Phospho-D-ribosyl)anthranilate <=> 1-(2-Carboxyphenylamino)-1-deoxy-D-ribulose 5-phosphate (R03509, EC 5.3.1.24). Catalysed by phosphoribosylanthranilate isomerase: trpF (PSm6_37830).
4. 1-(2-Carboxyphenylamino)-1-deoxy-D-ribulose 5-phosphate <=> Indoleglycerol phosphate. 1-(2-Carboxyphenylamino)-1-deoxy-D-ribulose 5-phosphate <=> Indoleglycerol phosphate + CO2 + H2O (R03508, EC 4.1.1.48). Catalysed by indole-3-glycerol phosphate synthase: trpC (PSm6_26760).
5. Indoleglycerol phosphate <=> L-Tryptophan. L-Serine + Indoleglycerol phosphate <=> L-Tryptophan + D-Glyceraldehyde 3-phosphate + H2O (R02722, EC 4.2.1.20). Catalysed by tryptophan synthase alpha chain: trpA (PSm6_20410); tryptophan synthase beta chain: trpB (PSm6_20420).

Reaction sequence 28:
1. L-Glutamate <=> N-Acetyl-L-glutamate. Acetyl-CoA + L-Glutamate <=> CoA + N-Acetyl-L-glutamate (R00259, EC 2.3.1.1). Catalysed by glutamate N-acetyltransferase / amino-acid N-acetyltransferase: argJ (PSm6_32900); amino-acid N-acetyltransferase: argA (PSm6_17340); N-acetylglutamate synthase: PSm6_31550.
2. N-Acetyl-L-glutamate <=> N-Acetyl-L-glutamate 5-phosphate. ATP + N-Acetyl-L-glutamate <=> ADP + N-Acetyl-L-glutamate 5-phosphate (R02649, EC 2.7.2.8). Catalysed by acetylglutamate kinase: argB (PSm6_21810).
3. N-Acetyl-L-glutamate 5-phosphate <=> N-Acetyl-L-glutamate 5-semialdehyde. N-Acetyl-L-glutamate 5-semialdehyde + Orthophosphate + NADP+ <=> N-Acetyl-L-glutamate 5-phosphate + NADPH + H+ (R03443, EC 1.2.1.38). Catalysed by N-acetyl-gamma-glutamyl-phosphate reductase: argC (PSm6_17380).
4. N-Acetyl-L-glutamate 5-semialdehyde <=> N-Acetylornithine. N-Acetylornithine + 2-Oxoglutarate <=> N-Acetyl-L-glutamate 5-semialdehyde + L-Glutamate (R02283, EC 2.6.1.11). Catalysed by acetylornithine/N-succinyldiaminopimelate aminotransferase: PSm6_25930.
5. N-Acetylornithine <=> L-Ornithine. N-Acetylornithine + H2O <=> Acetate + L-Ornithine (R00669, EC 3.5.1.16). Catalysed by acetylornithine deacetylase: argE (PSm6_17350), PSm6_23300. Alternatively: N-Acetylornithine + L-Glutamate <=> L-Ornithine + N-Acetyl-L-glutamate (R02282, EC 2.3.1.35). Catalysed by glutamate N-acetyltransferase / amino-acid N-acetyltransferase: argJ.

Reaction sequence 29:
1. UDP <=> dUDP. Reaction R02018 (nrdA, nrdJa, nrdB), as in step 7 of reaction sequence 17.
2. dUDP <=> dUTP. Reaction R02331 (ndk), as in step 8 of reaction sequence 17.
3. dUTP <=> dUMP. dUTP + H2O <=> dUMP + Diphosphate (R02100, EC 3.6.1.23). Catalysed by dUTP diphosphatase: dut (PSm6_21830).
4. dUMP <=> dTMP. dUMP + 5,10-Methylenetetrahydrofolate <=> Dihydrofolate + dTMP (R02101, EC 2.1.1.45). Catalysed by thymidylate synthase: thyA (PSm6_23780).
5. dTMP <=> dTDP. ATP + dTMP <=> ADP + dTDP (R02094, EC 2.7.4.9). Catalysed by dTMP kinase: tmk (PSm6_39410).
6. dTDP <=> dTTP. ATP + dTDP <=> ADP + dTTP (R02093, EC 2.7.4.6). Catalysed by nucleoside-diphosphate kinase: ndk.

Reaction sequence 30 (genes listed for only part of it):
1. AMP <=> IMP. Reaction R00181. No gene is listed for this step.
2. IMP <=> Inosine. IMP + H2O <=> Inosine + Orthophosphate (R01126, EC 3.1.3.5, 3.1.3.-). Catalysed by 5'-nucleotidase: PSm6_12200, PSm6_40240; 5'/3'-nucleotidase: surE (PSm6_07190); GMP/IMP 5'-nucleotidase: PSm6_17000.
3. From the substrate of step 1: AMP <=> Adenosine. AMP + H2O <=> Adenosine + Orthophosphate (R00183, EC 3.1.3.5). Catalysed by 5'-nucleotidase: PSm6_12200, PSm6_40240; 5'/3'-nucleotidase: surE.
4. Adenosine <=> Inosine. Adenosine + H2O <=> Inosine + Ammonia (R01560, EC 3.5.4.4). Catalysed by purine-nucleoside/S-methyl-5'-thioadenosine phosphorylase / adenosine deaminase: PSm6_31270.
5. Inosine <=> Hypoxanthine. Inosine + Orthophosphate <=> Hypoxanthine + alpha-D-Ribose 1-phosphate (R01863, EC 2.4.2.1). Catalysed by purine-nucleoside phosphorylase: deoD2 (PSm6_12140); purine-nucleoside/S-methyl-5'-thioadenosine phosphorylase / adenosine deaminase: PSm6_31270; purine/pyrimidine-nucleoside phosphorylase: PSm6_60600.
6. Hypoxanthine <=> Xanthine. Hypoxanthine + NAD+ + H2O <=> Xanthine + NADH + H+ (R01768, EC 1.17.1.4). Catalysed by xanthine dehydrogenase YagR molybdenum-binding subunit: PSm6_30340; xanthine dehydrogenase YagS FAD-binding subunit: PSm6_30330; xanthine dehydrogenase small subunit: xdhA (PSm6_43170); xanthine dehydrogenase large subunit: xdhB (PSm6_43160); xanthine dehydrogenase YagT iron-sulfur-binding subunit: PSm6_30320.
7. Xanthine <=> Urate. Xanthine + NAD+ + H2O <=> Urate + NADH + H+ (R02103, EC 1.17.1.4). Catalysed by xanthine dehydrogenase YagR molybdenum-binding subunit: PSm6_30340; xanthine dehydrogenase YagS FAD-binding subunit: PSm6_30330; xanthine dehydrogenase small subunit: xdhA; xanthine dehydrogenase large subunit: xdhB; xanthine dehydrogenase YagT iron-sulfur-binding subunit: PSm6_30320.

Reaction sequence 31:
1. IMP <=> Xanthosine 5'-phosphate. IMP + NAD+ + H2O <=> Xanthosine 5'-phosphate + NADH + H+ (R01130, EC 1.1.1.205). Catalysed by IMP dehydrogenase: guaB (PSm6_09010).
2. Xanthosine 5'-phosphate <=> GMP. ATP + Xanthosine 5'-phosphate + Ammonia <=> AMP + Diphosphate + GMP (R01230, EC 6.3.5.2). Catalysed by GMP synthase (glutamine-hydrolysing): guaA (PSm6_09000). Alternatively: ATP + Xanthosine 5'-phosphate + L-Glutamine + H2O <=> AMP + Diphosphate + GMP + L-Glutamate (R01231, EC 6.3.5.2). Catalysed by GMP synthase (glutamine-hydrolysing): guaA.
3. GMP <=> GDP. ATP + GMP <=> ADP + GDP (R00332, EC 2.7.4.8). Catalysed by guanylate kinase: gmk (PSm6_21730).
4. GDP <=> GTP. ATP + GDP <=> ADP + GTP (R00330, EC 2.7.4.6). Catalysed by nucleoside-diphosphate kinase: ndk.

Reaction sequence 32:
1. UMP <=> UDP. ATP + UMP <=> ADP + UDP (R00158, EC 2.7.4.22). Catalysed by uridylate kinase: pyrH (PSm6_07450).
2. UDP <=> UTP. ATP + UDP <=> ADP + UTP (R00156, EC 2.7.4.6). Catalysed by nucleoside-diphosphate kinase: ndk.
3. UTP <=> CTP. ATP + UTP + Ammonia <=> ADP + Orthophosphate + CTP (R00571, EC 6.3.4.2). Catalysed by CTP synthase: pyrG (PSm6_07290). Alternatively: ATP + UTP + L-Glutamine + H2O <=> ADP + Orthophosphate + CTP + L-Glutamate (R00573, EC 6.3.4.2). Catalysed by CTP synthase: pyrG.
4. CTP <=> CDP. ATP + CDP <=> ADP + CTP (R00570, EC 2.7.4.6). Catalysed by nucleoside-diphosphate kinase: ndk.

Reaction sequence 33:
1. Sedoheptulose 7-phosphate <=> D-glycero-beta-D-manno-Heptose 7-phosphate (R05645, EC 5.3.1.28). Catalysed by D-sedoheptulose 7-phosphate isomerase: gmhA_1 (PSm6_05620), gmhA_2 (PSm6_32660).

This pathway is Metabolic pathways - Pseudomonas solani Sm006.
KEGG pathway psoa01100
